One subsystem of blankName (saracardoso/Metabolic_Models), a genome-scale metabolic model of Homo sapiens: 15 reactions and 45 genes.

- 5-formiminotetrahydrofolate + glutamate → H+ + N-formimino-L-glutamate + THF in the cytosol. MAR04658 (EC 2.1.2.5), encoded by FTCD. PMID 10773664, 13672973, 14697341, 15272307, 7050870, 9677387. Closed in the default model.
- 4-aminobutyrate + ATP + histidine → AMP + H+ + homocarnosine + PPi in the cytosol. Formation of homocarnosine (EC 6.3.2.11), encoded by CARNS1. PMID 448355, 487087. Closed in the default model.
- H2O + homocarnosine → 4-aminobutyrate + histidine in the cytosol. Hydrolysis of homocarnosine (EC 3.4.13.18, 3.4.13.20), encoded by CNDP2 or CNDP1. PMID 2334521, 4026801. Closed in the default model.
- H+ + histidine → CO2 + histamine in the cytosol. MAR04428 (EC 4.1.1.22, 4.1.1.28), encoded by DDC or HDC. PMID 11513473, 6778871. Closed in the default model.
- histamine + SAM → H+ + N-methylhistamine + SAH in the cytosol. MAR04429 (EC 2.1.1.8), encoded by HNMT.
- H2O + N-methylhistamine + O2 → H+ + H2O2 + methylimidazole-acetaldehyde + NH3 in the cytosol. MAR04430 (EC 1.4.3.4), encoded by AOC1 or MAOB or AOC3 or AOC2 or MAOA.
- H2O + methylimidazole-acetaldehyde + NAD+ → 2 H+ + methylimidazoleacetic acid + NADH in the cytosol. MAR04431 (EC 1.2.1.5), encoded by ALDH3B1 or ALDH3A1 or ALDH3B2 or ALDH1A3.
- H2O + histamine + O2 → H+ + H2O2 + imidazole-4-acetaldehyde + NH3 in the cytosol. MAR08783 (EC 1.4.3.6, 1.4.3.21, 1.4.3.22), encoded by AOC1 or AOC3 or AOC2.
- H2O + imidazole-4-acetaldehyde + NAD+ → 2 H+ + imidazole-4-acetate + NADH in the cytosol. MAR08784 (EC 1.2.1.3), encoded by ALDH3A2 or ALDH2 or ALDH1B1 or ALDH9A1 or ALDH7A1.
- histidine → H+ + NH3 + urocanate in the cytosol. MAR04437 (EC 4.3.1.3), encoded by HAL. PMID 9432011.
- H2O + urocanate → 4-imidazolone-5-propanoate in the cytosol. MAR04712 (EC 4.2.1.49), encoded by UROC1. PMID 14702039. Closed in the default model.
- 4-imidazolone-5-propanoate + H2O → H+ + N-formimino-L-glutamate in the cytosol. MAR04660 (EC 3.5.2.7), encoded by AMDHD1. PMID 13739526, 13914653. Closed in the default model.
- histidine + SAM ⇌ H+ + SAH + 3-Methylhistidine in the cytosol. Formation of Methyl-Histidine (EC 2.1.1.-), no gene assigned. PMID 21962087.
- acetyl-CoA + S-[2-carboxy-1-(1H-imidazol-4-yl)ethyl]-L-cysteine → CoA + H+ + N-acetyl-S-[2-carboxy-1-(1H-imidazol-4-yl)ethyl]-L-cysteine in the cytosol. MAR05338 (EC 2.3.1.199), encoded by ELOVL5 or ELOVL1 or ELOVL4 or ELOVL3 or ELOVL7 or ELOVL6 or ELOVL2. PMID 8898873, 11669511. Closed in the default model.
- H2O + N-acetyl-S-[2-carboxy-1-(1H-imidazol-4-yl)ethyl]-L-cysteine → acetate + S-[2-carboxy-1-(1H-imidazol-4-yl)ethyl]-L-cysteine in the cytosol. MAR05339 (EC 3.5.1.-), encoded by SIRT2 or SIRT6 or ACER3 or SIRT1 or SIRT5 or OARD1 or ACY3 or MACROD1 or NAAA or SIRT3 or NTAQ1 or NTAN1 or MACROD2 or SIRT7. PMID 11669511, 8898873. Closed in the default model.

Genes: CARNS1, CNDP2, CNDP1, DDC, HDC, HNMT, AOC1, MAOB, AOC3, AOC2, MAOA, ALDH3B1, ALDH3A1, ALDH3B2, ALDH1A3, HAL, FTCD, AMDHD1, UROC1, ELOVL5, ELOVL1, ELOVL4, ELOVL3, ELOVL7, ELOVL6, ELOVL2, SIRT2, SIRT6, ACER3, SIRT1, SIRT5, OARD1, ACY3, MACROD1, NAAA, SIRT3, NTAQ1, NTAN1, MACROD2, SIRT7, ALDH3A2, ALDH2, ALDH1B1, ALDH9A1, ALDH7A1

Subsystem: Histidine metabolism